Cell Envelope Biosynthesis in an organism or community that the file does not name
Subsystem of GCF_009874145.1 (pascalaldo/bigg_models_data), a genome-scale metabolic model of an organism or community that the file does not name. It holds 17 reactions and 21 genes.
The model file names no subsystems; reactions are grouped by the subsystem or pathway that their identifiers have in BiGG, VMH, KEGG or MetaCyc, so a group may be only a fragment of its pathway.

- 2 D-Alanine + ATP ⇌ ADP + D-Alanyl-D-alanine + H+ + Phosphate in the cytosol. D-alanine-D-alanine ligase (reversible) (EC 6.3.2.4), encoded by CLOINNGCF_009874145_00110 or CLOINNGCF_009874145_03060. Rhea 11224, 11225; KEGG R01150; MetaNetX MNXR95678.
- D-Alanyl-D-alanine + ATP + UDP-N-acetylmuramoyl-L-alanyl-D-gamma-glutamyl-meso-2,6-diaminopimelate → ADP + H+ + Phosphate + UDP-N-acetylmuramoyl-L-alanyl-D-glutamyl-meso-2,6-diaminopimeloyl-D-alanyl-D-alanine in the cytosol. UDP-N-acetylmuramoyl-L-alanyl-D-glutamyl-meso-2,6-diaminopimeloyl-D-alanyl-D-alanine synthetase (EC 6.3.2.10), encoded by CLOINNGCF_009874145_03055 or CLOINNGCF_009874145_07175. MetaNetX MNXR105094.
- Undecaprenyl phosphate + UDP-N-acetylmuramoyl-L-alanyl-D-glutamyl-meso-2,6-diaminopimeloyl-D-alanyl-D-alanine → Undecaprenyl-diphospho-N-acetylmuramoyl-L-alanyl-D-glutamyl-meso-2,6-diaminopimeloyl-D-alanyl-D-alanine + UMP in the cytosol. Phospho-N-acetylmuramoyl-pentapeptide-transferase (meso-2,6-diaminopimelate) (EC 2.7.8.13), encoded by CLOINNGCF_009874145_11845. MetaNetX MNXR102373.
- UDP-N-acetyl-D-glucosamine + Undecaprenyl-diphospho-N-acetylmuramoyl-L-alanyl-D-glutamyl-meso-2,6-diaminopimeloyl-D-alanyl-D-alanine → H+ + Undecaprenyl-diphospho-N-acetylmuramoyl-(N-acetylglucosamine)-L-ala-D-glu-meso-2,6-diaminopimeloyl-D-ala-D-ala + UDP in the cytosol. UDP-N-acetylglucosamine-N-acetylmuramyl-(pentapeptide)pyrophosphoryl-undecaprenol N-acetylglucosamine transferase (EC 2.4.1.227), encoded by CLOINNGCF_009874145_08720. Rhea 31227, 31228; KEGG R05032, R06174; MetaNetX MNXR139325.
- Acetyl-CoA + D-Glucosamine 1-phosphate → N-Acetyl-D-glucosamine 1-phosphate + Coenzyme A + H+ in the cytosol. Glucosamine-1-phosphate N-acetyltransferase (EC 2.3.1.157, 2.3.1.4), encoded by CLOINNGCF_009874145_13910 or CLOINNGCF_009874145_21215. MetaNetX MNXR99841.
- N-Acetyl-D-glucosamine 1-phosphate + H+ + UTP → Diphosphate + UDP-N-acetyl-D-glucosamine in the cytosol. UDP-N-acetylglucosamine diphosphorylase (EC 2.7.7.23), encoded by CLOINNGCF_009874145_13910 or CLOINNGCF_009874145_21215. MetaNetX MNXR105033.
- Phosphoenolpyruvate + UDP-N-acetyl-D-glucosamine → Phosphate + UDP-N-acetyl-3-O-(1-carboxyvinyl)-D-glucosamine in the cytosol. UDP-N-acetylglucosamine 1-carboxyvinyltransferase (EC 2.5.1.7), encoded by CLOINNGCF_009874145_17045. Rhea 18681, 18682; KEGG R00660; MetaNetX MNXR105032.
- H+ + Nicotinamide adenine dinucleotide phosphate - reduced + UDP-N-acetyl-3-O-(1-carboxyvinyl)-D-glucosamine → Nicotinamide adenine dinucleotide phosphate + UDP-N-acetylmuramate in the cytosol. UDP-N-acetylenolpyruvoylglucosamine reductase (EC 1.3.1.98), encoded by CLOINNGCF_009874145_00320 or CLOINNGCF_009874145_08715. Rhea 12248, 12249; KEGG R03192; MetaNetX MNXR141027.
- L-Alanine + ATP + UDP-N-acetylmuramate → ADP + H+ + Phosphate + UDP-N-acetylmuramoyl-L-alanine in the cytosol. UDP-N-acetylmuramoyl-L-alanine synthetase (EC 6.3.2.8), encoded by CLOINNGCF_009874145_15840. Rhea 23372, 23373; KEGG R03193; MetaNetX MNXR141024.
- ATP + D-Glutamate + UDP-N-acetylmuramoyl-L-alanine → ADP + H+ + Phosphate + UDP-N-acetylmuramoyl-L-alanyl-D-glutamate in the cytosol. UDP-N-acetylmuramoyl-L-alanyl-D-glutamate synthetase (EC 6.3.2.9), encoded by CLOINNGCF_009874145_11840. Rhea 16429, 16430; KEGG R02783; MetaNetX MNXR105038.
- Meso-2,6-Diaminoheptanedioate + ATP + UDP-N-acetylmuramoyl-L-alanyl-D-glutamate → ADP + H+ + Phosphate + UDP-N-acetylmuramoyl-L-alanyl-D-gamma-glutamyl-meso-2,6-diaminopimelate in the cytosol. UDP-N-acetylmuramoyl-L-alanyl-D-glutamyl-meso-2,6-diaminopimelate synthetase (EC 6.3.2.13), encoded by CLOINNGCF_009874145_00600. MetaNetX MNXR105013.
- D-Glucose 1-phosphate + H+ + UTP → Diphosphate + UDPglucose in the cytosol. UTP-glucose-1-phosphate uridylyltransferase (irreversible) (EC 2.7.7.64, 2.7.7.9), encoded by CLOINNGCF_009874145_21215. Rhea 19889, 19890; KEGG R00289; MetaNetX MNXR143121.
- D-Fructose 6-phosphate + L-Glutamine → D-Glucosamine 6-phosphate + L-Glutamate in the cytosol. Glutamine-fructose-6-phosphate transaminase (EC 2.6.1.16), encoded by CLOINNGCF_009874145_02040 or CLOINNGCF_009874145_04935 or CLOINNGCF_009874145_09780. MetaNetX MNXR100107.
- D-Glucosamine 1-phosphate ⇌ D-Glucosamine 6-phosphate in the cytosol. Phosphoglucosamine mutase (EC 5.4.2.10), encoded by CLOINNGCF_009874145_20585. Rhea 23424, 23425; KEGG R02060; MetaNetX MNXR102526.
- D-Glutamate ⇌ L-Glutamate in the cytosol. Glutamate racemase (EC 5.1.1.3), encoded by CLOINNGCF_009874145_14560. Rhea 12813, 12814; KEGG R00260; MetaNetX MNXR100288.
- H2O + 1D-myo-Inositol 1-phosphate → Myo-Inositol + Phosphate in the cytosol. Myo-inositol 1-phosphatase (EC 3.1.3.25), encoded by CLOINNGCF_009874145_05825. Rhea 27670, 27671; KEGG R01185; MetaNetX MNXR101570.
- H2O + Undecaprenyl diphosphate → H+ + Phosphate + Undecaprenyl phosphate in the cytosol. Undecaprenyl-diphosphatase, encoded by CLOINNGCF_009874145_11835. Rhea 17069, 17070; MetaNetX MNXR105042.